A KEGG organism pathway
Organism: Shewanella sp. MR-7 (Prokaryotes > Bacteria > other Gammaproteobacteria > Shewanella)
Projected from a reference pathway through KEGG orthologs, so not all of it need apply to this organism.

Reaction sequence 1 (genes listed for only part of it):
Step 1: L-Glutamate => 4-Aminobutanoate. Reaction R00261. No gene is listed for this step.
Step 2: 4-Aminobutanoate <=> Succinate semialdehyde. 4-Aminobutanoate + 2-Oxoglutarate <=> Succinate semialdehyde + L-Glutamate (R01648, EC 2.6.1.19). Catalysed by 4-aminobutyrate aminotransferase / (S)-3-amino-2-methylpropionate transaminase / 5-aminovalerate transaminase: Shewmr7_2994.
Step 3: Succinate semialdehyde => Succinate. Succinate semialdehyde + NAD+ + H2O <=> Succinate + NADH + H+ (R00713, EC 1.2.1.16). Catalysed by succinate-semialdehyde dehydrogenase / glutarate-semialdehyde dehydrogenase: Shewmr7_2995. Alternatively: Succinate semialdehyde + NADP+ + H2O <=> Succinate + NADPH + H+ (R00714, EC 1.2.1.16, 1.2.1.79). Catalysed by succinate-semialdehyde dehydrogenase / glutarate-semialdehyde dehydrogenase: Shewmr7_2995.

Further reactions:
* L-Glutamate <=> Ammonia + 2-Oxoglutarate. L-Glutamate + NAD+ + H2O <=> 2-Oxoglutarate + Ammonia + NADH + H+ (R00243, EC 1.4.1.2). Catalysed by glutamate dehydrogenase: Shewmr7_1755.
* L-Glutamate <=> Ammonia + 2-Oxoglutarate. L-Glutamate + NADP+ + H2O <=> 2-Oxoglutarate + Ammonia + NADPH + H+ (R00248, EC 1.4.1.13). Catalysed by glutamate synthase (NADPH) large chain: Shewmr7_2954; glutamate synthase (NADPH) small chain: Shewmr7_2955.
* L-Glutamine + 2-Oxoglutarate => L-Glutamate. 2 L-Glutamate + NADP+ <=> L-Glutamine + 2-Oxoglutarate + NADPH + H+ (R00114, EC 1.4.1.13). Catalysed by glutamate synthase (NADPH) large chain: Shewmr7_2954; glutamate synthase (NADPH) small chain: Shewmr7_2955.
* L-Glutamate => L-Glutamine. ATP + L-Glutamate + Ammonia <=> ADP + Orthophosphate + L-Glutamine (R00253, EC 6.3.1.2). Catalysed by glutamine synthetase: Shewmr7_3001, Shewmr7_3719.
* L-Glutamine => Ammonia + L-Glutamate. L-Glutamine + H2O <=> L-Glutamate + Ammonia (R00256, EC 3.5.1.2, 6.3.5.5). Catalysed by glutaminase: Shewmr7_1254; carbamoyl-phosphate synthase large subunit: Shewmr7_1004; carbamoyl-phosphate synthase small subunit: Shewmr7_1003.
* L-Glutamine => Carbamoyl phosphate. 2 ATP + L-Glutamine + HCO3- + H2O <=> 2 ADP + Orthophosphate + L-Glutamate + Carbamoyl phosphate (R00575, EC 6.3.5.5). Catalysed by carbamoyl-phosphate synthase large subunit: Shewmr7_1004; carbamoyl-phosphate synthase small subunit: Shewmr7_1003.
* L-Glutamine => D-Glucosamine 6-phosphate. L-Glutamine + D-Fructose 6-phosphate <=> L-Glutamate + D-Glucosamine 6-phosphate (R00768, EC 2.6.1.16). Catalysed by glutamine---fructose-6-phosphate transaminase (isomerizing): Shewmr7_3016, Shewmr7_4012.
* L-Glutamine => 5-Phosphoribosylamine. 5-Phosphoribosylamine + Diphosphate + L-Glutamate <=> L-Glutamine + 5-Phospho-alpha-D-ribose 1-diphosphate + H2O (R01072, EC 2.4.2.14). Catalysed by amidophosphoribosyltransferase: Shewmr7_1495.
* (S)-1-Pyrroline-5-carboxylate <=> L-Glutamate. (S)-1-Pyrroline-5-carboxylate + NAD+ + 2 H2O <=> L-Glutamate + NADH + H+ (R00707, EC 1.2.1.88). Catalysed by RHH-type transcriptional regulator, proline utilization regulon repressor / proline dehydrogenase / delta 1-pyrroline-5-carboxylate dehydrogenase: Shewmr7_0850.
* (S)-1-Pyrroline-5-carboxylate <=> L-Glutamate. (S)-1-Pyrroline-5-carboxylate + NADP+ + 2 H2O <=> L-Glutamate + NADPH + H+ (R00708, EC 1.2.1.88). Catalysed by RHH-type transcriptional regulator, proline utilization regulon repressor / proline dehydrogenase / delta 1-pyrroline-5-carboxylate dehydrogenase: Shewmr7_0850.
* L-Alanine <=> Pyruvate. L-Alanine + 2-Oxoglutarate <=> Pyruvate + L-Glutamate (R00258, EC 2.6.1.2). Catalysed by alanine-synthesizing transaminase: Shewmr7_1935.
* Pyruvate => L-Alanine. L-Alanine + NAD+ + H2O <=> Pyruvate + Ammonia + NADH + H+ (R00396, EC 1.4.1.1). Catalysed by alanine dehydrogenase: Shewmr7_2015.
* L-Alanine => Pyruvate. L-Alanine + Glyoxylate <=> Pyruvate + Glycine (R00369, EC 2.6.1.44). Catalysed by alanine-glyoxylate transaminase / serine-glyoxylate transaminase / serine-pyruvate transaminase: Shewmr7_3660.
* L-Aspartate <=> Oxaloacetate. L-Aspartate + 2-Oxoglutarate <=> Oxaloacetate + L-Glutamate (R00355, EC 2.6.1.1). Catalysed by aspartate aminotransferase: Shewmr7_2057.
* L-Aspartate => Oxaloacetate. L-Aspartate + H2O + Oxygen <=> Oxaloacetate + Ammonia + Hydrogen peroxide (R00357, EC 1.4.3.16). Catalysed by L-aspartate oxidase: Shewmr7_2937.
* L-Asparagine => L-Aspartate. L-Asparagine + H2O <=> L-Aspartate + Ammonia (R00485, EC 3.5.1.1). Catalysed by L-asparaginase: Shewmr7_2070; L-asparaginase / beta-aspartyl-peptidase: Shewmr7_2140.
* L-Aspartate <=> L-Asparagine. ATP + L-Aspartate + L-Glutamine + H2O <=> AMP + Diphosphate + L-Asparagine + L-Glutamate (R00578, EC 6.3.5.4). Catalysed by asparagine synthase (glutamine-hydrolysing): Shewmr7_2456.
* L-Aspartate => N6-(1,2-Dicarboxyethyl)-AMP. GTP + IMP + L-Aspartate <=> GDP + Orthophosphate + N6-(1,2-Dicarboxyethyl)-AMP (R01135, EC 6.3.4.4). Catalysed by adenylosuccinate synthase: Shewmr7_0681, Shewmr7_1140.
* N6-(1,2-Dicarboxyethyl)-AMP => Fumarate. N6-(1,2-Dicarboxyethyl)-AMP <=> Fumarate + AMP (R01083, EC 4.3.2.2). Catalysed by adenylosuccinate lyase: Shewmr7_1676.
* L-Aspartate => N-Carbamoyl-L-aspartate. Carbamoyl phosphate + L-Aspartate <=> Orthophosphate + N-Carbamoyl-L-aspartate (R01397, EC 2.1.3.2). Catalysed by aspartate carbamoyltransferase catalytic subunit: Shewmr7_2974.
* L-Aspartate => N-(L-Arginino)succinate. ATP + L-Citrulline + L-Aspartate <=> AMP + Diphosphate + N-(L-Arginino)succinate (R01954, EC 6.3.4.5). Catalysed by argininosuccinate synthase: Shewmr7_0239.
* N-(L-Arginino)succinate => Fumarate. N-(L-Arginino)succinate <=> Fumarate + L-Arginine (R01086, EC 4.3.2.1). Catalysed by argininosuccinate lyase: Shewmr7_0240.

Compounds on the reference map, across all species:
Ammonia; Pyruvate; L-Glutamate; 2-Oxoglutarate; Oxaloacetate; L-Alanine; Succinate; L-Aspartate; L-Glutamine; Fumarate; L-Asparagine; Citrate; Carbamoyl phosphate; Succinate semialdehyde; 4-Aminobutanoate; D-Glucosamine 6-phosphate; D-Aspartate; N-Carbamoyl-L-aspartate; 2-Oxoglutaramate; N-Acetyl-L-aspartate; 2-Oxosuccinamate; 5-Phosphoribosylamine; N-(L-Arginino)succinate; N6-(1,2-Dicarboxyethyl)-AMP; (S)-1-Pyrroline-5-carboxylate; N-Acetylaspartylglutamate; beta-Citryl-L-glutamate; N-Acetylaspartylglutamylglutamate

The pathway described above: Alanine, aspartate and glutamate metabolism - Shewanella sp. MR-7
KEGG pathway shm00250
Class: Metabolism > Amino acid metabolism

Related pathways:
* Glycolysis / Gluconeogenesis; Citrate cycle (TCA cycle); Arginine biosynthesis; Purine metabolism; Pyrimidine metabolism; Glycine, serine and threonine metabolism; Monobactam biosynthesis; Lysine biosynthesis; Arginine and proline metabolism; Histidine metabolism; beta-Alanine metabolism; Cyanoamino acid metabolism; D-Amino acid metabolism; Glutathione metabolism; Amino sugar and nucleotide sugar metabolism; Pyruvate metabolism; Glyoxylate and dicarboxylate metabolism; Butanoate metabolism; C5-Branched dibasic acid metabolism; Nicotinate and nicotinamide metabolism; Pantothenate and CoA biosynthesis; Porphyrin metabolism; Nitrogen metabolism
